A KEGG organism pathway
Organism: Aeromonas hydrophila J-1 (Prokaryotes > Bacteria > other Gammaproteobacteria > Aeromonas)
Genes are placed on KEGG's reference pathway by orthology. The organism may not use every step.

[Interactions and regulation (reference wiring, genes placed by orthology)]
* V469_14860 [hlyA] activates Cl- by phosphorylation.

[Genes]
* V469_18780: hemagglutinin [K08604; EC 3.4.24.25]
* V469_14860: hemolysin [K10948]
* V469_15900: peptidase C80 [K10953]

The pathway described above: Vibrio cholerae infection - Aeromonas hydrophila J-1
KEGG pathway ahj05110
Class: Human Diseases > Infectious disease: bacterial
